Reactions with no subsystem in Bacillus subtilis
Subsystem of Bacillus subtilis (jmcamza/biotech-strains-gems), a genome-scale metabolic model of Bacillus subtilis. It holds 18 reactions and 18 genes.

1. 3 hydroxyacyl CoA dehydratase  3 hydroxydodecanoyl CoA
   (S)-3-Hydroxydodecanoyl-CoA <-> H2O + Trans Dodec 2 enoyl CoA  (cytosol)
   Genes: WP_013352466.1 or WP_014470797.1

2. NAD(P)H-flavin oxidoreductase, EC 1.5.1.39
   Reduced FMN + Nicotinamide adenine dinucleotide phosphate -> FMN + H+ + Nicotinamide adenine dinucleotide phosphate - reduced  (cytosol)
   Genes: WP_014469962.1

3. Glutathione peroxidase
   Oxidized glutathione + 2 H2O <-> 2 Reduced glutathione + Hydrogen peroxide  (extracellular space)
   Genes: WP_013352609.1

4. 3 hydroxyacyl CoA dehydrogenase  acetoacetyl CoA
   Acetoacetyl-CoA + H+ + Nicotinamide adenine dinucleotide - reduced <-> Nicotinamide adenine dinucleotide + S 3 Hydroxybutyryl CoA  (cytosol)
   Genes: WP_013353540.1 or WP_014470645.1

5. 3 hydroxyacyl CoA dehydratase  3 hydroxybutanoyl CoA
   S 3 Hydroxybutyryl CoA <-> Crotonoyl-CoA + H2O  (cytosol)
   Genes: WP_013352466.1 or WP_014470797.1

6. Hydroxymethylglutaryl CoA synthase (ir), EC 2.3.3.10
   Acetoacetyl-CoA + Acetyl-CoA + H2O -> Coenzyme A + H+ + Hydroxymethylglutaryl CoA C27H39N7O20P3S  (cytosol)
   Genes: WP_013352332.1

7. IMP cyclohydrolase, EC 3.5.4.10
   5-Formamido-1-(5-phospho-D-ribosyl)imidazole-4-carboxamide -> H2O + IMP  (cytosol)
   Genes: WP_014469861.1

8. Methylmalonate semialdehyde dehydrogenase
   Coenzyme A + Nicotinamide adenine dinucleotide + 2R 2 Methyl 3 oxopropanoate -> CO2 + Nicotinamide adenine dinucleotide - reduced + Propanoyl-CoA  (cytosol)
   Genes: WP_014471255.1

9. Nicotinate phosphoribosyltransferase
   Nicotinate D-ribonucleotide + Diphosphate <-> H+ + Nicotinate + 5-Phospho-alpha-D-ribose 1-diphosphate  (cytosol)
   Genes: WP_014470901.1

10. Phosphoglycerate kinase
   3-Phospho-D-glyceroyl phosphate + ADP <-> 3-Phospho-D-glycerate + ATP  (cytosol)
   Genes: WP_013353662.1

11. Phosphoglycerate mutase, EC 5.4.2.12
   3-Phospho-D-glycerate <-> D-Glycerate 2-phosphate  (cytosol)
   Genes: WP_013353660.1 or WP_014470003.1

12. SCYSSL
   2 Reduced glutathione + S-Sulfo-L-cysteine <-> L-Cysteine + Oxidized glutathione + H+ + Sulfite  (cytosol)

13. Cysteine lyase (nadph)
   L-Cysteine + H+ + Nicotinamide adenine dinucleotide phosphate - reduced -> L-Alanine + Hydrogen sulfide + Nicotinamide adenine dinucleotide phosphate  (cytosol)
   Genes: WP_014469691.1

14. Biomass reaction
   0.000223 10-Formyltetrahydrofolate + 0.513689 L-Alanine + 0.000223 S-Adenosyl-L-methionine + 0.295792 L-Arginine + 0.241055 L-Asparagine + 0.241055 L-Aspartate + 54.1248 ATP + 0.005205 Calcium + 0.005205 Chloride + 0.000576 Coenzyme A + 0.0001 Co2+ + 0.133508 CTP + 0.000709 Cu2+ + 0.09158 L-Cysteine + 0.026166 DATP + 0.027017 DCTP + 0.027017 DGTP + 0.026166 DTTP + 0.000223 Flavin adenine dinucleotide oxidized + 0.006715 Fe2+ + 0.007808 Fe3+ + 0.26316 L-Glutamine + 0.26316 L-Glutamate + 0.612638 Glycine + 0.001 Glycerol teichoic acid n45 unlinked unsubstituted + 0.001 Glycerol teichoic acid n45 unlinked D ala substituted + 0.001 Glycerol teichoic acid n45 unlinked glucose substituted + 0.215096 GTP + 48.6015 H2O + 0.094738 L-Histidine + 0.290529 L-Isoleucine + 0.195193 Potassium + 0.450531 L-Leucine + 5e-05 Lipoteichoic acid n24 linked glucose substituted + 5e-05 Lipoteichoic acid n24 linked N acetyl D glucosamine + 5e-05 Lipoteichoic acid n24 linked D alanine substituted + 5e-05 Lipoteichoic acid n24 linked unsubstituted + 0.343161 L-Lysine + 0.153686 L-Methionine + 0.008675 Magnesium + 0.000223 5,10-Methylenetetrahydrofolate + 0.000691 Mn2+ + 0.0001 Menaquinol 8 + 0.001831 Nicotinamide adenine dinucleotide + 0.000447 Nicotinamide adenine dinucleotide phosphate + 0.01 Peptidoglycan subunit of Bacillus subtilis + 0.185265 L-Phenylalanine + 0.221055 L-Proline + 0.000223 Pyridoxal 5'-phosphate + 0.000223 Riboflavin + 0.215792 L-Serine + 0.004338 Sulfate + 0.000223 5,6,7,8-Tetrahydrofolate + 0.000223 Thiamine diphosphate + 0.253687 L-Threonine + 0.056843 L-Tryptophan + 0.137896 L-Tyrosine + 0.144104 UTP + 0.423162 L-Valine + 0.000341 Zinc -> 53.95 ADP + 53.95 H+ + 53.9457 Phosphate + 0.773903 Diphosphate  (cytosol)

15. O succinylhomoserine lyase  L cysteine
   L-Cysteine + O-Succinyl-L-homoserine -> H+ + Succinate + L Cystathionine  (cytosol)
   Genes: WP_014470603.1

16. Cystathionine g lyase
   H2O + L Cystathionine -> 2-Oxobutanoate + L-Cysteine + Ammonium  (cytosol)
   Genes: WP_014470747.1

17. Cystathionine b lyase
   H2O + L Cystathionine -> L-Homocysteine + Ammonium + Pyruvate  (cytosol)
   Genes: WP_013351871.1

18. Cystathionine b synthase
   L-Homocysteine + L-Serine -> H2O + L Cystathionine  (cytosol)
   Genes: WP_014470748.1

Genes: WP_014469691.1, WP_014470747.1, WP_013351871.1, WP_014470748.1, WP_013352466.1, WP_014470797.1, WP_014469962.1, WP_013352609.1, WP_013353540.1, WP_014470645.1, WP_013352332.1, WP_014469861.1, WP_014471255.1, WP_014470901.1, WP_013353662.1, WP_013353660.1, WP_014470003.1, WP_014470603.1